One subsystem of The Consensus Genome-Scale Metabolic Model of Yeast (hongzhonglu/digital_cell_course), a genome-scale metabolic model of Saccharomyces cerevisiae S288C: 14 reactions and 12 genes.

1. aldehyde dehydrogenase (indole-3-acetaldehyde, NAD), EC 1.2.1.5
   H2O + indol-3-ylacetaldehyde + NAD → 2 H+ + indole-3-acetate + NADH  (mitochondrion)
   Genes: ALD4
   KEGG R02678; MetaNetX MNXR95744

2. aldehyde dehydrogenase (indole-3-acetaldehyde, NADP), EC 1.2.1.5
   H2O + indol-3-ylacetaldehyde + NADP(+) → 2 H+ + indole-3-acetate + NADPH  (mitochondrion)
   Genes: ALD5 or ALD4
   Evidence: PMID 9675847
   MetaNetX MNXR95746

3. indole-3-pyruvate decarboxylase, EC 4.1.1.-, 4.1.1.1, 4.1.1.43, 4.1.1.74
   H+ + indole-3-pyruvate → CO2 + indol-3-ylacetaldehyde  (cytoplasm)
   Genes: PDC6 or PDC1 or PDC5
   Evidence: PMID 12902239
   KEGG R01974; MetaNetX MNXR100837

4. aldehyde dehydrogenase (indole-3-acetaldehyde, NADP), EC 1.2.1.4
   H2O + indol-3-ylacetaldehyde + NADP(+) → 2 H+ + indole-3-acetate + NADPH  (cytoplasm)
   Genes: ALD6
   MetaNetX MNXR95746

5. L-tryptophan:oxygen 2,3-oxidoreductase (decyclizing), EC 1.13.11.52
   L-tryptophan + oxygen → N-formyl-L-kynurenine  (cytoplasm)
   Genes: BNA2
   Evidence: PMID 12062417
   KEGG R00678; MetaNetX MNXR104944

6. N-formyl-L-kynurenine amidohydrolase, EC 3.5.1.9
   H2O + N-formyl-L-kynurenine → formate + H+ + L-kynurenine  (cytoplasm)
   Genes: BNA7
   Evidence: PMID 18205391
   KEGG R01959; MetaNetX MNXR99596

7. kynurenine 3-monooxygenase, EC 1.14.13.9
   H+ + L-kynurenine + NADPH + oxygen → 3-hydroxy-L-kynurenine + H2O + NADP(+)  (cytoplasm)
   Genes: BNA4
   Evidence: PMID 12062417
   KEGG R01960; MetaNetX MNXR100947

8. 3-hydroxy-L-kynurenine hydrolase, EC 3.7.1.3
   3-hydroxy-L-kynurenine + H2O → 3-hydroxyanthranilate + H+ + L-alanine  (cytoplasm)
   Genes: BNA5
   KEGG R02668; MetaNetX MNXR100656
   Note: model.S(601,40) curated (PR #222)

9. 3-hydroxyanthranilate 3,4-dioxygenase, EC 1.13.11.6
   3-hydroxyanthranilate + oxygen → 2-amino-3-carboxymuconate-6-semialdehyde  (cytoplasm)
   Genes: BNA1
   Evidence: PMID 9539135
   KEGG R02665; MetaNetX MNXR94889
   Note: KEGG ID curated (PR #220) | model.S(601,42) curated (PR #222)

10. spontaneous 2-amino-3-carboxymuconate-6-semialdehyde to quinolinate
   2-amino-3-carboxymuconate-6-semialdehyde → H+ + H2O + quinolinate  (cytoplasm)
   Evidence: PMID 18205391
   KEGG R04293; MetaNetX MNXR103396
   Note: model.S(601,849) curated (PR #222)

11. kynurenine aminotransferase, EC 2.6.1.7
   L-kynurenine + pyruvate ⇌ H2O + L-alanine + kynurenic acid  (cytoplasm)
   Genes: BNA3
   Evidence: PMID 18205391
   KEGG R01959; MetaNetX MNXR132503
   Note: MetaNetX ID curated (PR #220) | alternative MetaNetX ID MNXR99596 (PR #220) | model.S(610,847) curated (PR #222)

12. spontaneous kynurenic acid to quinaldic acid
   2 H+ + NADPH + kynurenic acid → H2O + NADP(+) + quinaldic acid  (cytoplasm)
   Evidence: PMID 18205391
   KEGG R03687; MetaNetX MNXR108341
   Note: MetaNetX ID curated (PR #220) | KEGG ID curated (PR #220) | model.S(951,848) curated (PR #222) | model.S(955,848) curated (PR #222) | model.S(610,848) curated (PR #222) | model.S(601,848) curated (PR #222)

13. 3-hydroxykynurenine aminotransferase (2-oxoglutarate), EC 2.6.1.7
   2-oxoglutarate + 3-hydroxy-L-kynurenine → H2O + L-glutamate + xanthurenate  (cytoplasm)
   Genes: BNA3
   Rhea 65885; KEGG R04171; MetaNetX MNXR162468
   Note: New rxns from databases curation (PR #304)

14. kynurenine aminotransferase (2-oxoglutarate), EC 2.6.1.7
   2-oxoglutarate + L-kynurenine → L-glutamate + 4-(2-aminophenyl)-2,4-dioxobutanoate  (cytoplasm)
   Genes: BNA3
   Rhea 65561; KEGG R12688; MetaNetX MNXR162453
   Note: New rxns from databases curation (PR #304)

Genes: BNA5, BNA1, ALD4, ALD6, ALD5, PDC6, PDC1, PDC5, BNA4, BNA2, BNA7, BNA3

Subsystem: Tryptophan metabolism